Pathway: Lipopolysaccharide biosynthesis - Shinella sp. XGS7
KEGG pathway shin00540
Organism: Shinella sp. XGS7 (Prokaryotes > Bacteria > Alphaproteobacteria > Shinella)
The steps and any description are KEGG's general ones. This genome's genes are matched to them by orthology.
Only part of this genome's gene assignments is listed here.
Class: Metabolism > Glycan biosynthesis and metabolism

Lipopolysaccharide (LPS) is the major component of the outer membrane of Gram-negative bacteria consisting of three domains: a hydrophobic anchor called lipid A, a non-repeating core oligosaccharide (OS) and a repetitive glycan polymer called O-antigen or O-polysaccharide (O-PS). The enzymes for the biosynthesis of lipid A are well conserved among Gram-negative bacterial species. The core OS connecting lipid A with O-antigen is divided into inner and outer parts. Five core types, K-12 and R1-R4, are identified in Escherichia coli, with the common inner part composed of Kdo (ketodeoxyoctulosonic acid) and Hep (heptose) residues and the outer part made of various sugar residues. O-antigen is the most variable part used for serotyping of pathogenic Escherichia coli, where about 170 types are known. All three domains are involved in toxicity, pathogenicity, antimicrobial resistance and other activities.

KDO2-lipid A biosynthesis, Raetz pathway, LpxL-LpxM type (module M00060, partly present)
1) UDP-N-acetyl-alpha-D-glucosamine => UDP-3-O-(3-hydroxytetradecanoyl)-N-acetylglucosamine. (3R)-3-Hydroxytetradecanoyl-[acyl-carrier protein] + UDP-N-acetyl-alpha-D-glucosamine <=> Acyl-carrier protein + UDP-3-O-(3-hydroxytetradecanoyl)-N-acetylglucosamine (R04567, EC 2.3.1.129). Catalysed by UDP-N-acetylglucosamine acyltransferase: lpxA (LHJ69_20405).
2) UDP-3-O-(3-hydroxytetradecanoyl)-N-acetylglucosamine => UDP-3-O-(3-hydroxytetradecanoyl)-D-glucosamine. UDP-3-O-(3-hydroxytetradecanoyl)-N-acetylglucosamine + H2O <=> UDP-3-O-(3-hydroxytetradecanoyl)-D-glucosamine + Acetate (R04587, EC 3.5.1.108). Catalysed by UDP-3-O-[3-hydroxymyristoyl] N-acetylglucosamine deacetylase: lpxC (LHJ69_22650).
3) UDP-3-O-(3-hydroxytetradecanoyl)-D-glucosamine => UDP-2,3-bis(3-hydroxytetradecanoyl)glucosamine. UDP-3-O-(3-hydroxytetradecanoyl)-D-glucosamine + (3R)-3-Hydroxytetradecanoyl-[acyl-carrier protein] <=> UDP-2,3-bis(3-hydroxytetradecanoyl)glucosamine + Acyl-carrier protein (R04550, EC 2.3.1.191). Catalysed by UDP-3-O-[3-hydroxymyristoyl] glucosamine N-acyltransferase: lpxD (LHJ69_20415).
4) UDP-2,3-bis(3-hydroxytetradecanoyl)glucosamine => Lipid X. Reaction R04549.
5) UDP-2,3-bis(3-hydroxytetradecanoyl)glucosamine + Lipid X => Lipid A disaccharide. UDP-2,3-bis(3-hydroxytetradecanoyl)glucosamine + Lipid X <=> UDP + Lipid A disaccharide (R04606, EC 2.4.1.182). Catalysed by lipid-A-disaccharide synthase: lpxB (LHJ69_20400).
6) Lipid A disaccharide => 2,3,2'3'-Tetrakis(3-hydroxytetradecanoyl)-D-glucosaminyl-1,6-beta-D-glucosamine 1,4'-bisphosphate. ATP + Lipid A disaccharide <=> ADP + 2,3,2'3'-Tetrakis(3-hydroxytetradecanoyl)-D-glucosaminyl-1,6-beta-D-glucosamine 1,4'-bisphosphate (R04657, EC 2.7.1.130). Catalysed by tetraacyldisaccharide 4'-kinase: lpxK (LHJ69_13190).
7) 2,3,2'3'-Tetrakis(3-hydroxytetradecanoyl)-D-glucosaminyl-1,6-beta-D-glucosamine 1,4'-bisphosphate => 3-Deoxy-D-manno-octulosonyl-lipid IV(A). 2,3,2'3'-Tetrakis(3-hydroxytetradecanoyl)-D-glucosaminyl-1,6-beta-D-glucosamine 1,4'-bisphosphate + CMP-3-deoxy-D-manno-octulosonate <=> 3-Deoxy-D-manno-octulosonyl-lipid IV(A) + CMP (R04658, EC 2.4.99.12). Catalysed by 3-deoxy-D-manno-octulosonic-acid transferase: LHJ69_16735.
8) 3-Deoxy-D-manno-octulosonyl-lipid IV(A) => KDO2-lipid IVA. 3-Deoxy-D-manno-octulosonyl-lipid IV(A) + CMP-3-deoxy-D-manno-octulosonate <=> KDO2-lipid IVA + CMP (R05074, EC 2.4.99.13). Catalysed by 3-deoxy-D-manno-octulosonic-acid transferase: LHJ69_16735.
9) KDO2-lipid IVA => Lauroyl-KDO2-lipid IV(A). Reaction R05146.
10) Lauroyl-KDO2-lipid IV(A) => KDO2-lipid A. Reaction R05075.

Further reactions
- 3-Deoxy-D-manno-octulosonyl-lipid IV(A) + CMP-3-deoxy-D-manno-octulosonate <=> Di[3-deoxy-D-manno-octulosonyl]-lipid IV(A) + CMP (R06285, EC 2.4.99.13). Catalysed by 3-deoxy-D-manno-octulosonic-acid transferase: LHJ69_16735.
